1235790.0 (lanl/friendlyNets): Riboflavin metabolism
Organism: Eubacterium sp. 14-2
9 reactions and 5 genes.
The model file names no subsystems; reactions are grouped by the subsystem or pathway that their identifiers have in BiGG, VMH, KEGG or MetaCyc, so a group may be only a fragment of its pathway.

1. D-ribulose 5-phosphate formate-lyase (L-3,4-dihydroxybutan-2-one 4-phosphate-forming) (rxn05040_c0), EC 4.1.99.12
   D-Ribulose5-phosphate → Formate + 3-4-dihydroxy-2-butanone4-phosphate + H+  (cytosol)
   Genes: EOT28415.1

2. 5-amino-6-(D-ribitylamino)uracil butanedionetransferase (rxn03080_c0), EC 2.5.1.78
   4--1-D-Ribitylamino-5-aminouracil + 3-4-dihydroxy-2-butanone4-phosphate → 6-7-Dimethyl-8--1-D-ribityllumazine + 2 H2O + Phosphate + H+  (cytosol)
   Genes: EOT28416.1

3. 6,7-Dimethyl-8-(1-D-ribityl)lumazine:6,7-dimethyl-8-(1-D-ribityl)lumazine 2,3-butanediyltransferase (rxn00048_c0), EC 2.5.1.9
   H+ + 2 6-7-Dimethyl-8--1-D-ribityllumazine → Riboflavin + 4--1-D-Ribitylamino-5-aminouracil  (cytosol)
   Genes: EOT28414.1

4. ATP:riboflavin 5'-phosphotransferase (rxn00392_c0), EC 2.7.1.26
   Riboflavin + ATP → FMN + ADP + H+  (cytosol)
   Genes: EOT25447.1

5. ATP:FMN adenylyltransferase (rxn00122_c0), EC 2.7.7.2
   ATP + FMN → FAD + PPi  (cytosol)
   Genes: EOT25447.1

6. GTP 7,8-8,9-dihydrolase (diphosphate-forming) (rxn00300_c0), EC 3.5.4.25
   GTP + 3 H2O → 2,5-Diamino-6-(5'-phosphoribosylamino)-4-pyrimidineone + PPi + Formate + 3 H+  (cytosol)
   Genes: EOT28415.1

7. 2,5-Diamino-6-hydroxy-4-(5-phosphoribosylamino)-pyrimidine 2-aminohydrolase (rxn02475_c0), EC 3.5.4.26
   H2O + H+ + 2,5-Diamino-6-(5'-phosphoribosylamino)-4-pyrimidineone → 5-Amino-6--5-phosphoribosylaminouracil + NH3  (cytosol)
   Genes: EOT28413.1

8. 5-amino-6-(5-phosphoribitylamino)uracil:NADP+ 1'-oxidoreductase (rxn02474_c0), EC 1.1.1.193
   5-Amino-6--5-phosphoribitylaminouracil + NADP ⇌ NADPH + H+ + 5-Amino-6--5-phosphoribosylaminouracil  (cytosol)
   Genes: EOT28413.1

9. 2,5-diamino-6-ribitylamino-4(3H)-pyrimidinone 5'-phosphate deaminase (rxn10506_c0), EC 3.5.4.-
   2,5-diamino-6-ribitylamino-4(3H)-pyrimidinone 5'-phosphate + H2O + H+ → NH3 + 5-Amino-6--5-phosphoribitylaminouracil  (cytosol)
   Genes: EOT28413.1

Genes: EOT28415.1, EOT25447.1, EOT28416.1, EOT28414.1, EOT28413.1